Pathway: Metabolic pathways - Pseudomonas sp. SXM-1 (part 3 of 5)
KEGG pathway pssx01100
Organism: Pseudomonas sp. SXM-1 (Prokaryotes > Bacteria > other Gammaproteobacteria > Pseudomonas)
Derived from the reference map by orthology, which does not show that the pathway is active here.
Only part of this genome's gene assignments is listed here.

## Cobalamin biosynthesis, aerobic, uroporphyrinogen III => precorrin 2 => cobyrinate a,c-diamide (module M00925, partly present)
10) Hydrogenobyrinate <=> Hydrogenobyrinate a,c diamide. Reaction R05224.
11) Hydrogenobyrinate a,c diamide <=> Cob(II)yrinate a,c diamide. Hydrogenobyrinate a,c diamide + Cobalt ion + ATP + H2O <=> Cob(II)yrinate a,c diamide + Orthophosphate + ADP + H+ (R05227, EC 6.6.1.2). Catalysed by cobaltochelatase CobN: cobN (DCC84_19530).

## Pimeloyl-ACP biosynthesis, BioC-BioH pathway, malonyl-ACP => pimeloyl-ACP (module M00572, partly present)
1) Malonyl-[acyl-carrier protein] <=> Malonyl-[acp] methyl ester. S-Adenosyl-L-methionine + Malonyl-[acyl-carrier protein] <=> S-Adenosyl-L-homocysteine + Malonyl-[acp] methyl ester (R09543, EC 2.1.1.197). Catalysed by malonyl-CoA O-methyltransferase: bioC (DCC84_31120).
2) Malonyl-[acp] methyl ester <=> 3-Ketoglutaryl-[acp] methyl ester. Reaction R10115.
3) 3-Ketoglutaryl-[acp] methyl ester <=> 3-Hydroxyglutaryl-[acp] methyl ester. 3-Ketoglutaryl-[acp] methyl ester + NADPH + H+ <=> 3-Hydroxyglutaryl-[acp] methyl ester + NADP+ (R10116, EC 1.1.1.100). Catalysed by 3-oxoacyl-[acyl-carrier protein] reductase: fabG, DCC84_13540.
4) 3-Hydroxyglutaryl-[acp] methyl ester <=> Enoylglutaryl-[acp] methyl ester. 3-Hydroxyglutaryl-[acp] methyl ester <=> Enoylglutaryl-[acp] methyl ester + H2O (R10117, EC 4.2.1.59). Catalysed by 3-hydroxyacyl-[acyl-carrier-protein] dehydratase: fabZ.
5) Enoylglutaryl-[acp] methyl ester <=> Glutaryl-[acp] methyl ester. Reaction R10118.
6) Glutaryl-[acp] methyl ester <=> 3-Ketopimeloyl-[acp] methyl ester. Reaction R10119.
7) 3-Ketopimeloyl-[acp] methyl ester <=> 3-Hydroxypimeloyl-[acp] methyl ester. 3-Ketopimeloyl-[acp] methyl ester + NADPH + H+ <=> 3-Hydroxypimeloyl-[acp] methyl ester + NADP+ (R10120, EC 1.1.1.100). Catalysed by 3-oxoacyl-[acyl-carrier protein] reductase: fabG, DCC84_13540.
8) 3-Hydroxypimeloyl-[acp] methyl ester <=> Enoylpimeloyl-[acp] methyl ester. 3-Hydroxypimeloyl-[acp] methyl ester <=> Enoylpimeloyl-[acp] methyl ester + H2O (R10121, EC 4.2.1.59). Catalysed by 3-hydroxyacyl-[acyl-carrier-protein] dehydratase: fabZ.
9) Enoylpimeloyl-[acp] methyl ester <=> Pimeloyl-[acyl-carrier protein] methyl ester. Reaction R10122.
10) Pimeloyl-[acyl-carrier protein] methyl ester <=> Pimeloyl-[acyl-carrier protein]. Pimeloyl-[acyl-carrier protein] methyl ester + H2O <=> Pimeloyl-[acyl-carrier protein] + Methanol (R09725, EC 3.1.1.85). Catalysed by pimeloyl-[acyl-carrier protein] methyl ester esterase: DCC84_31125.

## Siroheme biosynthesis, glutamyl-tRNA => siroheme (module M00846, partly present)
1) L-Glutamyl-tRNA(Glu) <=> (S)-4-Amino-5-oxopentanoate. Reaction R04109.
2) (S)-4-Amino-5-oxopentanoate <=> 5-Aminolevulinate. Reaction R02272 (hemL), as in step 3 of module M00121.
3) 5-Aminolevulinate <=> Porphobilinogen. Reaction R00036 (hemB), as in step 4 of module M00121.
4) Porphobilinogen <=> Hydroxymethylbilane. Reaction R00084 (hemC), as in step 5 of module M00121.
5) Hydroxymethylbilane <=> Uroporphyrinogen III. Reaction R03165.
6) Uroporphyrinogen III <=> Precorrin 2. Reaction R03194 (cobA), as in step 1 of module M00925.
7) Precorrin 2 <=> Sirohydrochlorin. Precorrin 2 + NAD+ <=> Sirohydrochlorin + NADH + H+ (R03947, EC 1.3.1.76). Catalysed by uroporphyrin-III C-methyltransferase / precorrin-2 dehydrogenase / sirohydrochlorin ferrochelatase: cobA.
8) Sirohydrochlorin <=> Siroheme. Siroheme + 2 H+ <=> Fe2+ + Sirohydrochlorin (R02864, EC 4.99.1.4). Catalysed by uroporphyrin-III C-methyltransferase / precorrin-2 dehydrogenase / sirohydrochlorin ferrochelatase: cobA.

## NAD biosynthesis, tryptophan => quinolinate => NAD (module M00912, partly present)
1) L-Tryptophan <=> L-Formylkynurenine. L-Tryptophan + Oxygen <=> L-Formylkynurenine (R00678, EC 1.13.11.11). Catalysed by tryptophan 2,3-dioxygenase: kynA (DCC84_03710).
2) L-Formylkynurenine <=> L-Kynurenine. L-Formylkynurenine + H2O <=> Formate + L-Kynurenine (R01959, EC 3.5.1.9). Catalysed by arylformamidase: kynB (DCC84_03705).
3) L-Kynurenine <=> 3-Hydroxy-L-kynurenine. Reaction R01960.
4) 3-Hydroxy-L-kynurenine <=> 3-Hydroxyanthranilate. 3-Hydroxy-L-kynurenine + H2O <=> 3-Hydroxyanthranilate + L-Alanine (R02668, EC 3.7.1.3). Catalysed by kynureninase: kynU (DCC84_03775).
5) 3-Hydroxyanthranilate <=> 2-Amino-3-carboxymuconate semialdehyde. Reaction R02665.
6) 2-Amino-3-carboxymuconate semialdehyde <=> Quinolinate. Quinolinate + H2O <=> 2-Amino-3-carboxymuconate semialdehyde (R04293). Non-enzymatic.
7) Quinolinate <=> Nicotinate D-ribonucleotide. Reaction R03348 (DCC84_11940), as in step 3 of module M00115.
8) Nicotinate D-ribonucleotide <=> Deamino-NAD+. Reaction R03005 (nadD), as in step 4 of module M00115.
9) Deamino-NAD+ <=> NAD+. Reaction R00189 (nadE), as in step 5 of module M00115.

## Glyoxylate cycle (module M00012, partly present)
1) Acetyl-CoA + Oxaloacetate <=> Citrate. Reaction R00351 (gltA, prpC), as in step 1 of module M00010.
2) Citrate <=> cis-Aconitate. Reaction R01325 (acnB, acnA), as in step 2 of module M00010.
3) cis-Aconitate <=> Isocitrate. Reaction R01900 (acnB, acnA), as in step 2 of module M00010.
4) Isocitrate <=> Glyoxylate. Isocitrate <=> Succinate + Glyoxylate (R00479, EC 4.1.3.1). Catalysed by isocitrate/methylisocitrate lyase: aceA.
5) Acetyl-CoA + Glyoxylate <=> (S)-Malate. (S)-Malate + CoA <=> Acetyl-CoA + H2O + Glyoxylate (R00472, EC 2.3.3.9). Catalysed by malate synthase: DCC84_31170.
6) (S)-Malate <=> Oxaloacetate. Reaction R00342.

## Methionine biosynthesis, aspartate => homoserine => methionine (module M00017, partly present)
1) L-Aspartate <=> 4-Phospho-L-aspartate. Reaction R00480.
2) 4-Phospho-L-aspartate <=> L-Aspartate 4-semialdehyde. Reaction R02291 (asd), as in step 2 of module M00016.
3) L-Aspartate 4-semialdehyde <=> L-Homoserine. Reaction R01773 or R01775.
4) L-Homoserine <=> O-Succinyl-L-homoserine. Reaction R01777.
5) O-Succinyl-L-homoserine <=> L-Cystathionine. Reaction R03260.
6) From the product of step 3: L-Homoserine <=> O-Phospho-L-homoserine. ATP + L-Homoserine <=> ADP + O-Phospho-L-homoserine (R01771, EC 2.7.1.39). Catalysed by phosphoserine / homoserine phosphotransferase: thrH.
7) O-Phospho-L-homoserine <=> L-Cystathionine. Reaction R13363.
8) L-Cystathionine <=> L-Homocysteine. L-Cystathionine + H2O <=> L-Homocysteine + Ammonia + Pyruvate (R01286, EC 4.4.1.13). Catalysed by cysteine-S-conjugate beta-lyase: metC (DCC84_15290).
9) L-Homocysteine <=> L-Methionine. 5-Methyltetrahydrofolate + L-Homocysteine <=> Tetrahydrofolate + L-Methionine (R00946, EC 2.1.1.13). Catalysed by 5-methyltetrahydrofolate--homocysteine methyltransferase: metH (DCC84_19585). Alternatively: 5-Methyltetrahydropteroyltri-L-glutamate + L-Homocysteine <=> Tetrahydropteroyltri-L-glutamate + L-Methionine (R04405, EC 2.1.1.14). Catalysed by 5-methyltetrahydropteroyltriglutamate--homocysteine methyltransferase: metE (DCC84_14750).

## C5 isoprenoid biosynthesis, non-mevalonate pathway (module M00096, partly present)
1) D-Glyceraldehyde 3-phosphate + Pyruvate <=> 1-Deoxy-D-xylulose 5-phosphate. Reaction R05636.
2) 1-Deoxy-D-xylulose 5-phosphate <=> 2-C-Methyl-D-erythritol 4-phosphate. Reaction R05688.
3) 2-C-Methyl-D-erythritol 4-phosphate <=> 4-(Cytidine 5'-diphospho)-2-C-methyl-D-erythritol. Reaction R05633.
4) 4-(Cytidine 5'-diphospho)-2-C-methyl-D-erythritol <=> 2-Phospho-4-(cytidine 5'-diphospho)-2-C-methyl-D-erythritol. 4-(Cytidine 5'-diphospho)-2-C-methyl-D-erythritol + ATP <=> 2-Phospho-4-(cytidine 5'-diphospho)-2-C-methyl-D-erythritol + ADP (R05634, EC 2.7.1.148). Catalysed by 4-diphosphocytidyl-2-C-methyl-D-erythritol kinase: ispE (DCC84_04625).
5) 2-Phospho-4-(cytidine 5'-diphospho)-2-C-methyl-D-erythritol <=> 2-C-Methyl-D-erythritol 2,4-cyclodiphosphate. 2-Phospho-4-(cytidine 5'-diphospho)-2-C-methyl-D-erythritol <=> 2-C-Methyl-D-erythritol 2,4-cyclodiphosphate + CMP (R05637, EC 4.6.1.12). Catalysed by 2-C-methyl-D-erythritol 2,4-cyclodiphosphate synthase: ispF (DCC84_06370).
6) 2-C-Methyl-D-erythritol 2,4-cyclodiphosphate <=> 1-Hydroxy-2-methyl-2-butenyl 4-diphosphate. 2-C-Methyl-D-erythritol 2,4-cyclodiphosphate + 2 Reduced ferredoxin <=> 1-Hydroxy-2-methyl-2-butenyl 4-diphosphate + H2O + 2 Oxidized ferredoxin (R08689, EC 1.17.7.1). Catalysed by (E)-4-hydroxy-3-methylbut-2-enyl-diphosphate synthase: ispG (DCC84_05595). Alternatively: 1-Hydroxy-2-methyl-2-butenyl 4-diphosphate + H2O + Oxidized flavodoxin <=> 2-C-Methyl-D-erythritol 2,4-cyclodiphosphate + Reduced flavodoxin (R10859, EC 1.17.7.3). Catalysed by (E)-4-hydroxy-3-methylbut-2-enyl-diphosphate synthase: ispG.
7) 1-Hydroxy-2-methyl-2-butenyl 4-diphosphate <=> Isopentenyl diphosphate. 1-Hydroxy-2-methyl-2-butenyl 4-diphosphate + 2 Reduced ferredoxin + 2 H+ <=> Isopentenyl diphosphate + 2 Oxidized ferredoxin + H2O (R05884, EC 1.17.7.4). Catalysed by 4-hydroxy-3-methylbut-2-en-1-yl diphosphate reductase: ispH (DCC84_29390).
8) Isopentenyl diphosphate <=> Dimethylallyl diphosphate. Reaction R01123.

## Tyrosine degradation, tyrosine => homogentisate (module M00044, partly present)
1) L-Tyrosine <=> 3-(4-Hydroxyphenyl)pyruvate. L-Tyrosine + 2-Oxoglutarate <=> 3-(4-Hydroxyphenyl)pyruvate + L-Glutamate (R00734, EC 2.6.1.1, 2.6.1.9). Catalysed by aspartate aminotransferase: DCC84_24970; histidinol-phosphate aminotransferase: DCC84_28725.
2) 3-(4-Hydroxyphenyl)pyruvate <=> Homogentisate. Reaction R02521.
3) Homogentisate <=> 4-Maleylacetoacetate. Homogentisate + Oxygen <=> 4-Maleylacetoacetate (R02519, EC 1.13.11.5). Catalysed by homogentisate 1,2-dioxygenase: DCC84_04955.
4) 4-Maleylacetoacetate <=> 4-Fumarylacetoacetate (R03181, EC 5.2.1.2). Catalysed by maleylacetoacetate isomerase: maiA (DCC84_04965).
5) 4-Fumarylacetoacetate <=> Acetoacetate + Fumarate. Acetoacetate + Fumarate <=> 4-Fumarylacetoacetate + H2O (R01364, EC 3.7.1.2). Catalysed by fumarylacetoacetase: fahA (DCC84_04960).

## Purine degradation, xanthine => urea (module M00546, partly present)
1) Xanthine <=> Urate. Reaction R02103 or R02107.
2) Urate <=> 5-Hydroxyisourate. Reaction R02106 or R09514.
3) 5-Hydroxyisourate <=> 5-Hydroxy-2-oxo-4-ureido-2,5-dihydro-1H-imidazole-5-carboxylate. 5-Hydroxyisourate + H2O <=> 5-Hydroxy-2-oxo-4-ureido-2,5-dihydro-1H-imidazole-5-carboxylate (R06601, EC 3.5.2.17). Catalysed by 5-hydroxyisourate hydrolase: uraH (DCC84_09800).
4) 5-Hydroxy-2-oxo-4-ureido-2,5-dihydro-1H-imidazole-5-carboxylate <=> (S)-Allantoin. 5-Hydroxy-2-oxo-4-ureido-2,5-dihydro-1H-imidazole-5-carboxylate <=> (S)-Allantoin + CO2 (R06604, EC 4.1.1.97). Catalysed by 2-oxo-4-hydroxy-4-carboxy-5-ureidoimidazoline decarboxylase: uraD (DCC84_09785).
5) (S)-Allantoin <=> Allantoate. (S)-Allantoin + H2O <=> Allantoate (R02425, EC 3.5.2.5). Catalysed by allantoinase: puuE (DCC84_09790).
6) Allantoate <=> Urea. Allantoate + H2O <=> (S)-Ureidoglycolate + Urea (R02422, EC 3.5.3.4). Catalysed by allantoicase: alc (DCC84_09780).

## C10-C20 isoprenoid biosynthesis, bacteria (module M00364, partly present)
1) Dimethylallyl diphosphate + Isopentenyl diphosphate <=> Geranyl diphosphate. Dimethylallyl diphosphate + Isopentenyl diphosphate <=> Diphosphate + Geranyl diphosphate (R01658, EC 2.5.1.1). Catalysed by geranylgeranyl diphosphate synthase, type II: ispA (DCC84_30230).
2) Geranyl diphosphate + Isopentenyl diphosphate <=> trans,trans-Farnesyl diphosphate. Geranyl diphosphate + Isopentenyl diphosphate <=> Diphosphate + trans,trans-Farnesyl diphosphate (R02003, EC 2.5.1.10). Catalysed by geranylgeranyl diphosphate synthase, type II: ispA.
3) trans,trans-Farnesyl diphosphate + Isopentenyl diphosphate <=> Geranylgeranyl diphosphate. trans,trans-Farnesyl diphosphate + Isopentenyl diphosphate <=> Diphosphate + Geranylgeranyl diphosphate (R02061, EC 2.5.1.29). Catalysed by geranylgeranyl diphosphate synthase, type II: ispA.

## Guanine ribonucleotide biosynthesis, IMP => GDP,GTP (module M00050, partly present)
1) IMP <=> Xanthosine 5'-phosphate. IMP + NAD+ + H2O <=> Xanthosine 5'-phosphate + NADH + H+ (R01130, EC 1.1.1.205). Catalysed by IMP dehydrogenase: guaB (DCC84_05665).
2) Xanthosine 5'-phosphate <=> GMP. ATP + Xanthosine 5'-phosphate + Ammonia <=> AMP + Diphosphate + GMP (R01230, EC 6.3.5.2). Catalysed by GMP synthase (glutamine-hydrolysing): guaA (DCC84_05670). Alternatively: ATP + Xanthosine 5'-phosphate + L-Glutamine + H2O <=> AMP + Diphosphate + GMP + L-Glutamate (R01231, EC 6.3.5.2). Catalysed by GMP synthase (glutamine-hydrolysing): guaA.
3) GMP <=> GDP. Reaction R00332.
4) GDP <=> GTP. Reaction R00330.

## Pyrimidine ribonucleotide biosynthesis, UMP => UDP/UTP,CDP/CTP (module M00052, partly present)
1) UMP <=> UDP. ATP + UMP <=> ADP + UDP (R00158, EC 2.7.4.22). Catalysed by uridylate kinase: pyrH (DCC84_06250).
2) UDP <=> UTP. Reaction R00156.
3) UTP <=> CTP. ATP + UTP + Ammonia <=> ADP + Orthophosphate + CTP (R00571, EC 6.3.4.2). Catalysed by CTP synthase: DCC84_06330. Alternatively: ATP + UTP + L-Glutamine + H2O <=> ADP + Orthophosphate + CTP + L-Glutamate (R00573, EC 6.3.4.2). Catalysed by CTP synthase: DCC84_06330.
4) CTP <=> CDP. Reaction R00570.

## ADP-LDmanHep biosynthesis, sedoheptulose-7P => ADP-LDmanHep (module M00064, partly present)
1) Sedoheptulose 7-phosphate <=> D-glycero-beta-D-manno-Heptose 7-phosphate. Reaction R05645.
2) D-glycero-beta-D-manno-Heptose 7-phosphate <=> D-glycero-beta-D-manno-Heptose 1,7-bisphosphate. ATP + D-glycero-beta-D-manno-Heptose 7-phosphate <=> ADP + D-glycero-beta-D-manno-Heptose 1,7-bisphosphate (R05646, EC 2.7.1.167). Catalysed by D-beta-D-heptose 7-phosphate kinase / D-beta-D-heptose 1-phosphate adenosyltransferase: hldE (DCC84_02545).
3) D-glycero-beta-D-manno-Heptose 1,7-bisphosphate <=> D-glycero-beta-D-manno-Heptose 1-phosphate. D-glycero-beta-D-manno-Heptose 1,7-bisphosphate + H2O <=> D-glycero-beta-D-manno-Heptose 1-phosphate + Orthophosphate (R05647, EC 3.1.3.82). Catalysed by D-glycero-D-manno-heptose 1,7-bisphosphate phosphatase: gmhB (DCC84_00055).
4) D-glycero-beta-D-manno-Heptose 1-phosphate <=> ADP-D-glycero-beta-D-manno-heptose. ATP + D-glycero-beta-D-manno-Heptose 1-phosphate <=> Diphosphate + ADP-D-glycero-beta-D-manno-heptose (R05644, EC 2.7.7.70). Catalysed by D-beta-D-heptose 7-phosphate kinase / D-beta-D-heptose 1-phosphate adenosyltransferase: hldE.
5) ADP-D-glycero-beta-D-manno-heptose <=> ADP-L-glycero-beta-D-manno-heptose. Reaction R05176.

## Isoleucine biosynthesis, pyruvate => 2-oxobutanoate (module M00535, partly present)
1) Pyruvate <=> (R)-2-Methylmalate. Reaction R07399.
2) (R)-2-Methylmalate <=> 2-Methylmaleate. (R)-2-Methylmalate <=> 2-Methylmaleate + H2O (R03896, EC 4.2.1.35). Catalysed by 3-isopropylmalate/(R)-2-methylmalate dehydratase large subunit: leuC; 3-isopropylmalate/(R)-2-methylmalate dehydratase small subunit: leuD.
3) 2-Methylmaleate <=> D-erythro-3-Methylmalate. 2-Methylmaleate + H2O <=> D-erythro-3-Methylmalate (R03898, EC 4.2.1.35). Catalysed by 3-isopropylmalate/(R)-2-methylmalate dehydratase large subunit: leuC; 3-isopropylmalate/(R)-2-methylmalate dehydratase small subunit: leuD.
4) D-erythro-3-Methylmalate <=> 2-Oxobutanoate. 2-Oxobutanoate + CO2 + NADH + H+ <=> D-erythro-3-Methylmalate + NAD+ (R00994, EC 1.1.1.85). Catalysed by 3-isopropylmalate dehydrogenase: leuB.

## Trehalose biosynthesis, D-glucose-1P => trehalose (module M00565, partly present)
1) D-Glucose 1-phosphate <=> ADP-glucose. Reaction R00948.
2) ADP-glucose <=> Amylose. ADP-glucose + Amylose <=> ADP + Amylose (R02421, EC 2.4.1.21). Catalysed by starch synthase: glgA (DCC84_15430).
3) Amylose <=> Starch (R02110, EC 2.4.1.18). Catalysed by 1,4-alpha-glucan branching enzyme: glgB (DCC84_15370).
4) Starch <=> Maltodextrin. Reaction R11261.
5) Maltodextrin <=> 1-alpha-D-[(1->4)-alpha-D-Glucosyl](n-1)-alpha-D-glucopyranoside. Reaction R01824.
6) 1-alpha-D-[(1->4)-alpha-D-Glucosyl](n-1)-alpha-D-glucopyranoside <=> alpha,alpha-Trehalose. 1-alpha-D-[(1->4)-alpha-D-Glucosyl](n-1)-alpha-D-glucopyranoside + H2O <=> alpha,alpha-Trehalose + Maltodextrin (R11256, EC 3.2.1.141). Catalysed by maltooligosyltrehalose trehalohydrolase: treZ (DCC84_15425).

## Further reactions
trans-Hexadec-2-enoyl-CoA <=> (S)-3-Hydroxyhexadecanoyl-CoA. (S)-3-Hydroxyhexadecanoyl-CoA <=> trans-Hexadec-2-enoyl-CoA + H2O (R04738, EC 4.2.1.17). Catalysed by enoyl-CoA hydratase: DCC84_11520; 3-hydroxyacyl-CoA dehydrogenase / enoyl-CoA hydratase / 3-hydroxybutyryl-CoA epimerase / enoyl-CoA isomerase: fadB.
(S)-3-Hydroxyhexadecanoyl-CoA <=> 3-Oxopalmitoyl-CoA. (S)-3-Hydroxyhexadecanoyl-CoA + NAD+ <=> 3-Oxopalmitoyl-CoA + NADH + H+ (R04737, EC 1.1.1.35). Catalysed by 3-hydroxyacyl-CoA dehydrogenase / enoyl-CoA hydratase / 3-hydroxybutyryl-CoA epimerase / enoyl-CoA isomerase: fadB.
trans-Tetradec-2-enoyl-CoA <=> (S)-3-Hydroxytetradecanoyl-CoA. (S)-3-Hydroxytetradecanoyl-CoA <=> trans-Tetradec-2-enoyl-CoA + H2O (R04740, EC 4.2.1.17). Catalysed by enoyl-CoA hydratase: DCC84_11520; 3-hydroxyacyl-CoA dehydrogenase / enoyl-CoA hydratase / 3-hydroxybutyryl-CoA epimerase / enoyl-CoA isomerase: fadB.
(S)-3-Hydroxytetradecanoyl-CoA <=> 3-Oxotetradecanoyl-CoA. (S)-3-Hydroxytetradecanoyl-CoA + NAD+ <=> 3-Oxotetradecanoyl-CoA + NADH (R04739, EC 1.1.1.35). Catalysed by 3-hydroxyacyl-CoA dehydrogenase / enoyl-CoA hydratase / 3-hydroxybutyryl-CoA epimerase / enoyl-CoA isomerase: fadB.
2-trans-Dodecenoyl-CoA <=> (S)-3-Hydroxydodecanoyl-CoA. (S)-3-Hydroxydodecanoyl-CoA <=> 2-trans-Dodecenoyl-CoA + H2O (R04170, EC 4.2.1.17). Catalysed by enoyl-CoA hydratase: DCC84_11520; 3-hydroxyacyl-CoA dehydrogenase / enoyl-CoA hydratase / 3-hydroxybutyryl-CoA epimerase / enoyl-CoA isomerase: fadB.
(S)-3-Hydroxydodecanoyl-CoA <=> 3-Oxododecanoyl-CoA. (S)-3-Hydroxydodecanoyl-CoA + NAD+ <=> 3-Oxododecanoyl-CoA + NADH + H+ (R04741, EC 1.1.1.35). Catalysed by 3-hydroxyacyl-CoA dehydrogenase / enoyl-CoA hydratase / 3-hydroxybutyryl-CoA epimerase / enoyl-CoA isomerase: fadB.
trans-Dec-2-enoyl-CoA <=> (S)-Hydroxydecanoyl-CoA. (S)-Hydroxydecanoyl-CoA <=> trans-Dec-2-enoyl-CoA + H2O (R04744, EC 4.2.1.17). Catalysed by enoyl-CoA hydratase: DCC84_11520; 3-hydroxyacyl-CoA dehydrogenase / enoyl-CoA hydratase / 3-hydroxybutyryl-CoA epimerase / enoyl-CoA isomerase: fadB.
trans-Oct-2-enoyl-CoA <=> (S)-3-Hydroxyoctanoyl-CoA. (S)-3-Hydroxyoctanoyl-CoA <=> trans-Oct-2-enoyl-CoA + H2O (R04746, EC 4.2.1.17). Catalysed by enoyl-CoA hydratase: DCC84_11520; 3-hydroxyacyl-CoA dehydrogenase / enoyl-CoA hydratase / 3-hydroxybutyryl-CoA epimerase / enoyl-CoA isomerase: fadB.
(S)-3-Hydroxyoctanoyl-CoA <=> 3-Oxooctanoyl-CoA. (S)-3-Hydroxyoctanoyl-CoA + NAD+ <=> 3-Oxooctanoyl-CoA + NADH + H+ (R04745, EC 1.1.1.35). Catalysed by 3-hydroxyacyl-CoA dehydrogenase / enoyl-CoA hydratase / 3-hydroxybutyryl-CoA epimerase / enoyl-CoA isomerase: fadB.
trans-Hex-2-enoyl-CoA <=> (S)-Hydroxyhexanoyl-CoA. (S)-Hydroxyhexanoyl-CoA <=> trans-Hex-2-enoyl-CoA + H2O (R04749, EC 4.2.1.17). Catalysed by enoyl-CoA hydratase: DCC84_11520; 3-hydroxyacyl-CoA dehydrogenase / enoyl-CoA hydratase / 3-hydroxybutyryl-CoA epimerase / enoyl-CoA isomerase: fadB.
(S)-Hydroxyhexanoyl-CoA <=> 3-Oxohexanoyl-CoA. (S)-Hydroxyhexanoyl-CoA + NAD+ <=> 3-Oxohexanoyl-CoA + NADH + H+ (R04748, EC 1.1.1.35). Catalysed by 3-hydroxyacyl-CoA dehydrogenase / enoyl-CoA hydratase / 3-hydroxybutyryl-CoA epimerase / enoyl-CoA isomerase: fadB.
Acetyl-CoA <=> Malonyl-CoA. ATP + Acetyl-CoA + HCO3- <=> ADP + Orthophosphate + Malonyl-CoA (R00742, EC 6.4.1.2). Catalysed by acetyl-CoA carboxylase, biotin carboxylase subunit: accC (DCC84_03260); acetyl-CoA carboxylase carboxyl transferase subunit beta: DCC84_10720.
3-Hydroxypropionyl-CoA <=> Propenoyl-CoA. 3-Hydroxypropionyl-CoA <=> Propenoyl-CoA + H2O (R03045, EC 4.2.1.17). Catalysed by enoyl-CoA hydratase: DCC84_11520; 3-hydroxyacyl-CoA dehydrogenase / enoyl-CoA hydratase / 3-hydroxybutyryl-CoA epimerase / enoyl-CoA isomerase: fadB.
(3S)-Citramalyl-CoA <=> Acetyl-CoA + Pyruvate (R00237, EC 4.1.3.25). Catalysed by (S)-citramalyl-CoA lyase: DCC84_19070.
Malonyl-CoA + Acyl-carrier protein <=> Malonyl-[acyl-carrier protein]. Malonyl-CoA + Acyl-carrier protein <=> CoA + Malonyl-[acyl-carrier protein] (R01626, EC 2.3.1.39). Catalysed by [acyl-carrier-protein] S-malonyltransferase: fabD (DCC84_25595).
Very-long-chain 3-oxoacyl-[acyl-carrier protein] => Very-long-chain (3R)-3-hydroxyacyl-[acyl-carrier protein]. Very-long-chain (3R)-3-hydroxyacyl-[acyl-carrier protein] + NADP+ <=> Very-long-chain 3-oxoacyl-[acyl-carrier protein] + NADPH + H+ (R13263, EC 1.1.1.-). Catalysed by meromycolic acid 3-oxoacyl-[acyl-carrier protein] reductase: DCC84_22060.
Ultra-long-chain mono-unsaturated 3-oxo-fatty acyl-[acyl-carrier protein] <=> Ultra-long-chain mono-unsaturated (3R)-3-hydroxyacyl-[acyl-carrier protein]. Ultra-long-chain mono-unsaturated (3R)-3-hydroxyacyl-[acyl-carrier protein] + NADP+ <=> Ultra-long-chain mono-unsaturated 3-oxo-fatty acyl-[acyl-carrier protein] + NADPH + H+ (R13267, EC 1.1.1.-). Catalysed by meromycolic acid 3-oxoacyl-[acyl-carrier protein] reductase: DCC84_22060.
Ultra-long-chain di-unsaturated 3-oxo-fatty acyl-[acyl-carrier protein] <=> Ultra-long-chain di-unsaturated (3R)-3-hydroxyacyl-[acyl-carrier protein]. Ultra-long-chain di-unsaturated (3R)-3-hydroxyacyl-[acyl-carrier protein] + NADP+ <=> Ultra-long-chain di-unsaturated 3-oxo-fatty acyl-[acyl-carrier protein] + NADPH + H+ (R13271, EC 1.1.1.-). Catalysed by meromycolic acid 3-oxoacyl-[acyl-carrier protein] reductase: DCC84_22060.
Phosphoenolpyruvate <=> Oxaloacetate. Orthophosphate + Oxaloacetate <=> H2O + Phosphoenolpyruvate + CO2 (R00345, EC 4.1.1.31). Catalysed by phosphoenolpyruvate carboxylase: DCC84_06080.
Pyruvate <=> Oxaloacetate. ATP + Pyruvate + HCO3- <=> ADP + Orthophosphate + Oxaloacetate (R00344, EC 6.4.1.1). Catalysed by pyruvate carboxylase subunit B: oadA (DCC84_33495).
2-Oxoglutarate <=> L-Glutamate. L-Glutamate + NADP+ + H2O <=> 2-Oxoglutarate + Ammonia + NADPH + H+ (R00248, EC 1.4.1.13, 1.4.1.4). Catalysed by glutamate dehydrogenase (NADP+): DCC84_29515; glutamate synthase (NADPH) large chain: gltB (DCC84_02210).
3-Phospho-D-glyceroyl phosphate <=> D-Glyceraldehyde 3-phosphate. D-Glyceraldehyde 3-phosphate + Orthophosphate + NAD+ <=> 3-Phospho-D-glyceroyl phosphate + NADH + H+ (R01061, EC 1.2.1.12). Catalysed by glyceraldehyde 3-phosphate dehydrogenase (phosphorylating): gap (DCC84_27215).
D-Glyceraldehyde 3-phosphate + Glycerone phosphate <=> D-Fructose 1,6-bisphosphate. D-Fructose 1,6-bisphosphate <=> Glycerone phosphate + D-Glyceraldehyde 3-phosphate (R01068, EC 4.1.2.13). Catalysed by fructose-bisphosphate aldolase, class II: fba (DCC84_31565).
D-Erythrose 4-phosphate + Glycerone phosphate <=> Sedoheptulose 1,7-bisphosphate. Sedoheptulose 1,7-bisphosphate <=> Glycerone phosphate + D-Erythrose 4-phosphate (R01829, EC 4.1.2.13). Catalysed by fructose-bisphosphate aldolase, class II: fba.
S-Methyl-5-thio-D-ribose 1-phosphate <=> S-Methyl-5-thio-D-ribulose 1-phosphate (R04420, EC 5.3.1.23). Catalysed by methylthioribose-1-phosphate isomerase: mtnA (DCC84_09135).
1,2-Dihydroxy-5-(methylthio)pent-1-en-3-one <=> 4-Methylthio-2-oxobutanoic acid. 1,2-Dihydroxy-5-(methylthio)pent-1-en-3-one + Oxygen <=> 4-Methylthio-2-oxobutanoic acid + Formate (R07364, EC 1.13.11.54). Catalysed by 1,2-dihydroxy-3-keto-5-methylthiopentene dioxygenase: DCC84_09905.
Cobalt-sirohydrochlorin <=> Cobalt-factor III. Cobalt-sirohydrochlorin + S-Adenosyl-L-methionine <=> Cobalt-factor III + S-Adenosyl-L-homocysteine (R05808, EC 2.1.1.151). Catalysed by precorrin-2/cobalt-factor-2 C20-methyltransferase: DCC84_03205.
Cobalt-factor III <=> Cobalt-precorrin 4. S-Adenosyl-L-methionine + Cobalt-factor III + Reduced acceptor <=> S-Adenosyl-L-homocysteine + Cobalt-precorrin 4 + Acceptor (R11580, EC 2.1.1.272). Catalysed by cobalt-precorrin 5A hydrolase / cobalt-factor III methyltransferase / precorrin-3B C17-methyltransferase: cobJ.
Cobalt-precorrin 4 <=> Cobalt-precorrin 5A. Cobalt-precorrin 4 + S-Adenosyl-L-methionine <=> Cobalt-precorrin 5A + S-Adenosyl-L-homocysteine (R05810, EC 2.1.1.271). Catalysed by precorrin-4/cobalt-precorrin-4 C11-methyltransferase: cobM.
Cobalt-precorrin 5A <=> Cobalt-precorrin 5B. Cobalt-precorrin 5A + H2O <=> Cobalt-precorrin 5B + Acetaldehyde (R07772, EC 3.7.1.12). Catalysed by cobalt-precorrin 5A hydrolase / cobalt-factor III methyltransferase / precorrin-3B C17-methyltransferase: cobJ.
Cobalt-dihydro-precorrin 6 <=> Cobalt-precorrin 7. Cobalt-dihydro-precorrin 6 + S-Adenosyl-L-methionine <=> Cobalt-precorrin 7 + S-Adenosyl-L-homocysteine + CO2 (R07774, EC 2.1.1.196). Catalysed by precorrin-6B C5,15-methyltransferase / cobalt-precorrin-6B C5,C15-methyltransferase: cbiE.
Cobalt-precorrin 7 <=> Cobalt-precorrin 8. Cobalt-precorrin 7 + S-Adenosyl-L-methionine <=> Cobalt-precorrin 8 + S-Adenosyl-L-homocysteine (R07775, EC 2.1.1.289). Catalysed by precorrin-6B C5,15-methyltransferase / cobalt-precorrin-6B C5,C15-methyltransferase: cbiE.
Phosphoenolpyruvate <=> Pyruvate. ATP + Pyruvate <=> ADP + Phosphoenolpyruvate (R00200, EC 2.7.1.40). Catalysed by pyruvate kinase: pyk (DCC84_24510), pyk (DCC84_27130).
Chorismate <=> Isochorismate (R01717, EC 5.4.4.2). Catalysed by salicylate biosynthesis isochorismate synthase: DCC84_18155.
L-Pipecolate <=> (S)-2,3,4,5-Tetrahydropyridine-2-carboxylate. (S)-2,3,4,5-Tetrahydropyridine-2-carboxylate <=> L-Pipecolate (R08414). Catalysed by L-pipecolate oxidase: DCC84_02905.
Hydroxypyruvate <=> D-Glycerate. D-Glycerate + NAD+ <=> Hydroxypyruvate + NADH + H+ (R01388, EC 1.1.1.81). Catalysed by glyoxylate/hydroxypyruvate/2-ketogluconate reductase: DCC84_28430.
UDP-N-acetyl-alpha-D-glucosamine <=> UDP-3-O-(3-hydroxytetradecanoyl)-N-acetylglucosamine. (3R)-3-Hydroxytetradecanoyl-[acyl-carrier protein] + UDP-N-acetyl-alpha-D-glucosamine <=> Acyl-carrier protein + UDP-3-O-(3-hydroxytetradecanoyl)-N-acetylglucosamine (R04567, EC 2.3.1.129). Catalysed by UDP-N-acetylglucosamine acyltransferase: lpxA (DCC84_06300).
UDP-3-O-(3-hydroxytetradecanoyl)-D-glucosamine <=> UDP-2,3-bis(3-hydroxytetradecanoyl)glucosamine. UDP-3-O-(3-hydroxytetradecanoyl)-D-glucosamine + (3R)-3-Hydroxytetradecanoyl-[acyl-carrier protein] <=> UDP-2,3-bis(3-hydroxytetradecanoyl)glucosamine + Acyl-carrier protein (R04550, EC 2.3.1.191). Catalysed by UDP-3-O-[3-hydroxymyristoyl] glucosamine N-acyltransferase: lpxD (DCC84_06290).
UDP-2,3-bis(3-hydroxytetradecanoyl)glucosamine <=> Lipid X. UDP-2,3-bis(3-hydroxytetradecanoyl)glucosamine + H2O <=> UMP + Lipid X (R04549, EC 3.6.1.54). Catalysed by UDP-2,3-diacylglucosamine hydrolase: lpxH (DCC84_22455).
alpha-D-Glucose 6-phosphate <=> beta-D-Glucose 6-phosphate (R02739, EC 5.1.3.15). Catalysed by glucose-6-phosphate 1-epimerase: DCC84_33400.
Hydroxypyruvate <=> D-Glycerate. D-Glycerate + NADP+ <=> Hydroxypyruvate + NADPH + H+ (R01392, EC 1.1.1.79, 1.1.1.81). Catalysed by glyoxylate/hydroxypyruvate/2-ketogluconate reductase: DCC84_28430.
D-Ribulose 1-phosphate <=> Glycerone phosphate. D-Ribulose 1-phosphate <=> Glycerone phosphate + Glycolaldehyde (R12696, EC 4.1.2.17). Catalysed by L-fuculose-phosphate aldolase: DCC84_07000.
GTP <=> 2,5-Diamino-6-(5-phospho-D-ribosylamino)pyrimidin-4(3H)-one. GTP + 4 H2O <=> Formate + 2,5-Diamino-6-(5-phospho-D-ribosylamino)pyrimidin-4(3H)-one + 2 Orthophosphate (R00425, EC 3.5.4.25). Catalysed by GTP cyclohydrolase II: ribA (DCC84_30255).
2,5-Diamino-6-(5-phospho-D-ribosylamino)pyrimidin-4(3H)-one <=> 5-Amino-6-(5'-phosphoribosylamino)uracil. 2,5-Diamino-6-(5-phospho-D-ribosylamino)pyrimidin-4(3H)-one + H2O <=> 5-Amino-6-(5'-phosphoribosylamino)uracil + Ammonia (R03459, EC 3.5.4.26). Catalysed by diaminohydroxyphosphoribosylaminopyrimidine deaminase / 5-amino-6-(5-phosphoribosylamino)uracil reductase: ribD (DCC84_30285).
5-Amino-6-(5'-phosphoribosylamino)uracil <=> 5-Amino-6-(5'-phospho-D-ribitylamino)uracil. 5-Amino-6-(5'-phospho-D-ribitylamino)uracil + NADP+ <=> 5-Amino-6-(5'-phosphoribosylamino)uracil + NADPH + H+ (R03458, EC 1.1.1.193). Catalysed by diaminohydroxyphosphoribosylaminopyrimidine deaminase / 5-amino-6-(5-phosphoribosylamino)uracil reductase: ribD.
Adenylyl-[sulfur-carrier protein] <=> Thiocarboxy-[sulfur-carrier protein]. [Enzyme]-S-sulfanylcysteine + Adenylyl-[sulfur-carrier protein] + Reduced acceptor <=> AMP + Thiocarboxy-[sulfur-carrier protein] + [Enzyme]-cysteine + Acceptor (R07461, EC 2.8.1.4). Catalysed by tRNA uracil 4-sulfurtransferase: thiI (DCC84_01865).
Aminoimidazole ribotide <=> 4-Amino-2-methyl-5-(phosphooxymethyl)pyrimidine. Aminoimidazole ribotide + S-Adenosyl-L-methionine <=> 4-Amino-2-methyl-5-(phosphooxymethyl)pyrimidine + 5'-Deoxyadenosine + L-Methionine + Formate + CO (R03472, EC 4.1.99.17). Catalysed by phosphomethylpyrimidine synthase: thiC (DCC84_02585).
Thiamin monophosphate <=> Thiamin diphosphate. ATP + Thiamin monophosphate <=> ADP + Thiamin diphosphate (R00617, EC 2.7.4.16). Catalysed by thiamine-monophosphate kinase: thiL (DCC84_30260).
Demethylmenaquinol <=> Menaquinol. Demethylmenaquinol + S-Adenosyl-L-methionine <=> Menaquinol + S-Adenosyl-L-homocysteine (R09736, EC 2.1.1.163). Catalysed by demethylmenaquinone methyltransferase / 2-methoxy-6-polyprenyl-1,4-benzoquinol methylase: ubiE.
D-Xylulose <=> D-Xylulose 5-phosphate. ATP + D-Xylulose <=> ADP + D-Xylulose 5-phosphate (R01639, EC 2.7.1.17). Catalysed by xylulokinase: xylB (DCC84_17650), xylB (DCC84_18490).
Glycine <=> Iminoglycine. Glycine + Oxygen <=> Iminoglycine + Hydrogen peroxide (R07463, EC 1.4.3.19). Catalysed by glycine oxidase: thiO (DCC84_29360).
L-Leucine <=> 4-Methyl-2-oxopentanoate. L-Leucine + 2-Oxoglutarate <=> 4-Methyl-2-oxopentanoate + L-Glutamate (R01090, EC 2.6.1.42). Catalysed by branched-chain amino acid aminotransferase: DCC84_23055.
Oxaloacetate <=> L-Aspartate. L-Aspartate + 2-Oxoglutarate <=> Oxaloacetate + L-Glutamate (R00355, EC 2.6.1.1). Catalysed by aspartate aminotransferase: DCC84_24970.
N-Acetyl-L-citrulline <=> L-Citrulline. N-Acetyl-L-citrulline + H2O <=> Acetate + L-Citrulline (R09107, EC 3.5.1.16). Catalysed by acetylornithine deacetylase: argE.
3-Methyl-2-oxobutanoic acid <=> 2-Dehydropantoate. 5,10-Methylenetetrahydrofolate + 3-Methyl-2-oxobutanoic acid + H2O <=> Tetrahydrofolate + 2-Dehydropantoate (R01226, EC 2.1.2.11). Catalysed by 3-methyl-2-oxobutanoate hydroxymethyltransferase: panB (DCC84_04175).
Pantetheine 4'-phosphate <=> Dephospho-CoA. ATP + Pantetheine 4'-phosphate <=> Diphosphate + Dephospho-CoA (R03035, EC 2.7.7.3). Catalysed by pantetheine-phosphate adenylyltransferase: coaD (DCC84_32030).
Acetate <=> Acetyl-CoA. ATP + Acetate + CoA <=> AMP + Diphosphate + Acetyl-CoA (R00235, EC 6.2.1.1). Catalysed by acetyl-CoA synthetase: acs (DCC84_26015).
D-Glucose 1-phosphate <=> UDP-glucose. UTP + D-Glucose 1-phosphate <=> Diphosphate + UDP-glucose (R00289, EC 2.7.7.9). Catalysed by UTP--glucose-1-phosphate uridylyltransferase: galU (DCC84_16595).
10-Formyltetrahydrofolate <=> 5,10-Methenyltetrahydrofolate. 5,10-Methenyltetrahydrofolate + H2O <=> 10-Formyltetrahydrofolate + H+ (R01655, EC 3.5.4.9). Catalysed by methylenetetrahydrofolate dehydrogenase (NADP+) / methenyltetrahydrofolate cyclohydrolase: folD (DCC84_22835).
5,10-Methenyltetrahydrofolate <=> 5,10-Methylenetetrahydrofolate. 5,10-Methylenetetrahydrofolate + NADP+ <=> 5,10-Methenyltetrahydrofolate + NADPH (R01220, EC 1.5.1.5). Catalysed by methylenetetrahydrofolate dehydrogenase (NADP+) / methenyltetrahydrofolate cyclohydrolase: folD.
5,10-Methylenetetrahydrofolate <=> 5-Methyltetrahydrofolate. 5-Methyltetrahydrofolate + NAD+ <=> 5,10-Methylenetetrahydrofolate + NADH + H+ (R07168, EC 1.5.1.54). Catalysed by methylenetetrahydrofolate reductase (NADH): metF (DCC84_31660).
2-Dehydro-3-deoxy-D-gluconate <=> 2-Dehydro-3-deoxy-6-phospho-D-gluconate. ATP + 2-Dehydro-3-deoxy-D-gluconate <=> ADP + 2-Dehydro-3-deoxy-6-phospho-D-gluconate (R01541, EC 2.7.1.45). Catalysed by 2-dehydro-3-deoxygluconokinase: DCC84_20420.
D-Galactonate <=> 2-Dehydro-3-deoxy-D-galactonate. D-Galactonate <=> 2-Dehydro-3-deoxy-D-galactonate + H2O (R03033, EC 4.2.1.6). Catalysed by galactonate dehydratase: dgoD (DCC84_00170).
IMP <=> Inosine. IMP + H2O <=> Inosine + Orthophosphate (R01126, EC 3.1.3.5). Catalysed by 5'/3'-nucleotidase: surE (DCC84_06380).
AMP <=> Adenosine. AMP + H2O <=> Adenosine + Orthophosphate (R00183, EC 3.1.3.5). Catalysed by 5'/3'-nucleotidase: surE.
